1305786.3 (emmamglass/ProbioticsAndWomensHealth): Drug metabolism - cytochrome P450
Organism: Kingella kingae KK12
4 reactions and 3 genes.
The model file names no subsystems; reactions are grouped by the subsystem or pathway that their identifiers have in BiGG, VMH, KEGG or MetaCyc, so a group may be only a fragment of its pathway.
Identifiers like mmb:Mmol_1943 are KEGG genes, often of other species, which seem to stand in for this genome's matching genes.

reaction | equation | compartment | EC | gene rule | PMID
rxn11808_c: 4-Glutathionyl Cyclophosphamide Hydrolase | Aldophosphamide + GSH ⇌ 4-Glutathionyl cyclophosphamide + H2O | cytosol | 2.5.1.18 | mmb:Mmol_1943 or non:NOS3756_01140 | -
rxn11834_c: 2-phenyl-1,3-propanediol monocarbamate:NAD+ oxidoreductase | 2-Phenyl-1,3-propanediol monocarbamate + NAD ⇌ 3-Carbamoyl-2-phenylpropionaldehyde + NADH + H+ | cytosol | 1.1.1.1 | std:SPPN_10495 | -
rxn11838_c: 4-hydroxy-5-phenyltetrahydro-1,3-oxazin-2-one:NAD+ oxidoreductase | 4-Hydroxy-5-phenyltetrahydro-1,3-oxazin-2-one + NAD → 5-Phenyl-1,3-oxazinane-2,4-dione + NADH + H+ | cytosol | 1.1.1.1 | std:SPPN_10495 | -
rxn11809_c: alcophosphamide:NAD+ oxidoreductase | NADH + H+ + Aldophosphamide ⇌ Alcophosphamide + NAD | cytosol | 1.1.1.1 | std:SPPN_10495 | -